Zeatin biosynthesis in Cutibacterium acnes HL013PA1
Subsystem of AGORA2 Cutibacterium acnes HL013PA1, a genome-scale metabolic model of Cutibacterium acnes HL013PA1, version 2.01. It holds 3 reactions and 3 genes.

1. 2-Isopentenyl-diphosphate:ATP delta2-isopentenyltransferase
   ATP + Dimethylallyl diphosphate + H+ ⇌ Isopentenyladenosine-5-triphosphate + Diphosphate  (cytosol)
   Genes: WP_002517047.1 or HMPREF9567_RS09550

2. O-Acetyl-L-serine acetate-lyase (adding N6-substituted adenine)
   O-Acetyl-L-serine + trans-Zeatin ⇌ Acetate + H+ + Lupinate  (cytosol)
   Genes: WP_032500073.1

3. 2-Isopentenyl-diphosphate:ADP delta2-isopentenyltransferase
   ADP + Dimethylallyl diphosphate + H+ ⇌ Isopnetenyladenosine-5-diphosphate + Diphosphate  (cytosol)
   Genes: WP_002517047.1 or HMPREF9567_RS09550

Genes: WP_002517047.1, HMPREF9567_RS09550, WP_032500073.1